One subsystem of Mus musculus (SchroederLabWSU/ecMMU1868-TPS), a genome-scale metabolic model of Mus musculus: 157 reactions and 11 genes (part 1 of 2).

1. Alpha-fucosidase, extracellular
   H2O [extracellular] + Keratan Sulfate I [extracellular] + 0.871426 prot_Q505Q3 [cytoplasm] → L-Fucose [extracellular] + Keratan Sulfate I, Degradation Product 1 [extracellular]
   Genes: Fuca2
   MetaNetX MNXR99685

2. Alpha-fucosidase, lysosomal
   H2O [lysosome] + Keratan Sulfate I [lysosome] + 0.848782 prot_Q3TCW3 [cytoplasm] → L-Fucose [lysosome] + Keratan Sulfate I, Degradation Product 1 [lysosome]
   Genes: Fuca1
   MetaNetX MNXR99685

3. Glycosylasparaginase, lysosomal
   H2O [lysosome] + Keratan Sulfate I, Degradation Product 1 [lysosome] + 0.172956 prot_A0A1B0GRE4 [cytoplasm] → Protein Asparagine [lysosome] + Keratan Sulfate I, Degradation Product 2 [lysosome]
   Genes: Aga
   MetaNetX MNXR100044

4. Endo-beta-N-acetylglucosaminidase, lysosomal
   H2O [lysosome] + Keratan Sulfate I, Degradation Product 2 [lysosome] + 0.910841 prot_standard [cytoplasm] → N-Acetyl-D-Glucosamine [lysosome] + Keratan Sulfate I, Degradation Product 3 [lysosome]
   MetaNetX MNXR97921

5. Sialidase, lysosomal
   H2O [lysosome] + Keratan Sulfate I, Degradation Product 3 [lysosome] + 0.00373726 prot_A2A5J8 [cytoplasm] + 0.00697039 prot_O35657 [cytoplasm] + 0.0114302 prot_Q3TAW7 [cytoplasm] + 0.00901535 prot_Q571E4 [cytoplasm] → N-Acetylneuraminate [lysosome] + Keratan Sulfate I, Degradation Product 4 [lysosome]
   Genes: Ctsa and Glb1 and Galns and Neu1
   MetaNetX MNXR104386

6. Galactose-6-sulfate sulfatase, lysosomal
   H2O [lysosome] + Keratan Sulfate I, Degradation Product 4 [lysosome] + 0.00373726 prot_A2A5J8 [cytoplasm] + 0.00697039 prot_O35657 [cytoplasm] + 0.0114302 prot_Q3TAW7 [cytoplasm] + 0.00901535 prot_Q571E4 [cytoplasm] → H+ [lysosome] + Keratan Sulfate I, Degradation Product 5 [lysosome] + Sulfate [lysosome]
   Genes: Ctsa and Glb1 and Galns and Neu1
   MetaNetX MNXR104209

7. Beta-galactosidase, lysosomal
   2 H2O [lysosome] + Keratan Sulfate I, Degradation Product 5 [lysosome] + 0.00373726 prot_A2A5J8 [cytoplasm] + 0.00697039 prot_O35657 [cytoplasm] + 0.0114302 prot_Q3TAW7 [cytoplasm] + 0.00901535 prot_Q571E4 [cytoplasm] → 2 D-Galactose [lysosome] + Keratan Sulfate I, Degradation Product 6 [lysosome]
   Genes: Ctsa and Glb1 and Galns and Neu1
   MetaNetX MNXR99946

8. Beta-N-acetylhexosaminidase A, lysosomal
   3 H2O [lysosome] + Keratan Sulfate I, Degradation Product 6 [lysosome] + 6.32164 prot_Q3THQ0 [cytoplasm] → 2 N-Acetyl-D-Glucosamine [lysosome] + H+ [lysosome] + Keratan Sulfate I, Degradation Product 8 [lysosome] + Sulfate [lysosome]
   Genes: Hexa
   MetaNetX MNXR101857

9. Beta-galactosidase, lysosomal
   H2O [lysosome] + Keratan Sulfate I, Degradation Product 8 [lysosome] + 0.00373726 prot_A2A5J8 [cytoplasm] + 0.00697039 prot_O35657 [cytoplasm] + 0.0114302 prot_Q3TAW7 [cytoplasm] + 0.00901535 prot_Q571E4 [cytoplasm] → D-Galactose [lysosome] + Keratan Sulfate I, Degradation Product 9 [lysosome]
   Genes: Ctsa and Glb1 and Galns and Neu1
   MetaNetX MNXR99947

10. Beta-N-acetylhexosaminidase A, lysosomal
   2 H2O [lysosome] + Keratan Sulfate I, Degradation Product 9 [lysosome] + 6.32164 prot_Q3THQ0 [cytoplasm] → N-Acetyl-D-Glucosamine [lysosome] + H+ [lysosome] + Keratan Sulfate I, Degradation Product 11 [lysosome] + Sulfate [lysosome]
   Genes: Hexa
   MetaNetX MNXR101836

11. Beta-galactosidase, lysosomal
   H2O [lysosome] + Keratan Sulfate I, Degradation Product 11 [lysosome] + 0.00373726 prot_A2A5J8 [cytoplasm] + 0.00697039 prot_O35657 [cytoplasm] + 0.0114302 prot_Q3TAW7 [cytoplasm] + 0.00901535 prot_Q571E4 [cytoplasm] → D-Galactose [lysosome] + Keratan Sulfate I, Degradation Product 12 [lysosome]
   Genes: Ctsa and Glb1 and Galns and Neu1
   MetaNetX MNXR99948

12. Beta-N-acetylhexosaminidase A, lysosomal
   2 H2O [lysosome] + Keratan Sulfate I, Degradation Product 12 [lysosome] + 6.32164 prot_Q3THQ0 [cytoplasm] → N-Acetyl-D-Glucosamine [lysosome] + H+ [lysosome] + Keratan Sulfate I, Degradation Product 14 [lysosome] + Sulfate [lysosome]
   Genes: Hexa
   MetaNetX MNXR101837

13. Beta-galactosidase, lysosomal
   H2O [lysosome] + Keratan Sulfate I, Degradation Product 14 [lysosome] + 0.00373726 prot_A2A5J8 [cytoplasm] + 0.00697039 prot_O35657 [cytoplasm] + 0.0114302 prot_Q3TAW7 [cytoplasm] + 0.00901535 prot_Q571E4 [cytoplasm] → D-Galactose [lysosome] + Keratan Sulfate I, Degradation Product 15 [lysosome]
   Genes: Ctsa and Glb1 and Galns and Neu1
   MetaNetX MNXR99949

14. Beta-N-acetylhexosaminidase A, lysosomal
   2 H2O [lysosome] + Keratan Sulfate I, Degradation Product 15 [lysosome] + 6.32164 prot_Q3THQ0 [cytoplasm] → N-Acetyl-D-Glucosamine [lysosome] + H+ [lysosome] + Keratan Sulfate I, Degradation Product 17 [lysosome] + Sulfate [lysosome]
   Genes: Hexa
   MetaNetX MNXR101838

15. Beta-galactosidase, lysosomal
   H2O [lysosome] + Keratan Sulfate I, Degradation Product 17 [lysosome] + 0.00373726 prot_A2A5J8 [cytoplasm] + 0.00697039 prot_O35657 [cytoplasm] + 0.0114302 prot_Q3TAW7 [cytoplasm] + 0.00901535 prot_Q571E4 [cytoplasm] → D-Galactose [lysosome] + Keratan Sulfate I, Degradation Product 18 [lysosome]
   Genes: Ctsa and Glb1 and Galns and Neu1
   MetaNetX MNXR99950

16. Beta-N-acetylhexosaminidase A, lysosomal
   2 H2O [lysosome] + Keratan Sulfate I, Degradation Product 18 [lysosome] + 6.32164 prot_Q3THQ0 [cytoplasm] → N-Acetyl-D-Glucosamine [lysosome] + H+ [lysosome] + Keratan Sulfate I, Degradation Product 20 [lysosome] + Sulfate [lysosome]
   Genes: Hexa
   MetaNetX MNXR101839

17. Beta-galactosidase, lysosomal
   H2O [lysosome] + Keratan Sulfate I, Degradation Product 20 [lysosome] + 0.00373726 prot_A2A5J8 [cytoplasm] + 0.00697039 prot_O35657 [cytoplasm] + 0.0114302 prot_Q3TAW7 [cytoplasm] + 0.00901535 prot_Q571E4 [cytoplasm] → D-Galactose [lysosome] + Keratan Sulfate I, Degradation Product 21 [lysosome]
   Genes: Ctsa and Glb1 and Galns and Neu1
   MetaNetX MNXR99951

18. Beta-N-acetylhexosaminidase A, lysosomal
   2 H2O [lysosome] + Keratan Sulfate I, Degradation Product 21 [lysosome] + 6.32164 prot_Q3THQ0 [cytoplasm] → N-Acetyl-D-Glucosamine [lysosome] + H+ [lysosome] + Keratan Sulfate I, Degradation Product 23 [lysosome] + Sulfate [lysosome]
   Genes: Hexa
   MetaNetX MNXR101840

19. Beta-galactosidase, lysosomal
   H2O [lysosome] + Keratan Sulfate I, Degradation Product 23 [lysosome] + 0.00373726 prot_A2A5J8 [cytoplasm] + 0.00697039 prot_O35657 [cytoplasm] + 0.0114302 prot_Q3TAW7 [cytoplasm] + 0.00901535 prot_Q571E4 [cytoplasm] → D-Galactose [lysosome] + Keratan Sulfate I, Degradation Product 24 [lysosome]
   Genes: Ctsa and Glb1 and Galns and Neu1
   MetaNetX MNXR99952

20. Beta-N-acetylhexosaminidase A, lysosomal
   2 H2O [lysosome] + Keratan Sulfate I, Degradation Product 24 [lysosome] + 6.32164 prot_Q3THQ0 [cytoplasm] → N-Acetyl-D-Glucosamine [lysosome] + H+ [lysosome] + Keratan Sulfate I, Degradation Product 26 [lysosome] + Sulfate [lysosome]
   Genes: Hexa
   MetaNetX MNXR101841

21. Beta-galactosidase, lysosomal
   H2O [lysosome] + Keratan Sulfate I, Degradation Product 26 [lysosome] + 0.00373726 prot_A2A5J8 [cytoplasm] + 0.00697039 prot_O35657 [cytoplasm] + 0.0114302 prot_Q3TAW7 [cytoplasm] + 0.00901535 prot_Q571E4 [cytoplasm] → D-Galactose [lysosome] + Keratan Sulfate I, Degradation Product 27 [lysosome]
   Genes: Ctsa and Glb1 and Galns and Neu1
   MetaNetX MNXR99934

22. Beta-N-acetylhexosaminidase A, lysosomal
   2 H2O [lysosome] + Keratan Sulfate I, Degradation Product 27 [lysosome] + 6.32164 prot_Q3THQ0 [cytoplasm] → N-Acetyl-D-Glucosamine [lysosome] + H+ [lysosome] + Keratan Sulfate I, Degradation Product 29 [lysosome] + Sulfate [lysosome]
   Genes: Hexa
   MetaNetX MNXR101842

23. Beta-galactosidase, lysosomal
   H2O [lysosome] + Keratan Sulfate I, Degradation Product 29 [lysosome] + 0.00373726 prot_A2A5J8 [cytoplasm] + 0.00697039 prot_O35657 [cytoplasm] + 0.0114302 prot_Q3TAW7 [cytoplasm] + 0.00901535 prot_Q571E4 [cytoplasm] → D-Galactose [lysosome] + Keratan Sulfate I, Degradation Product 30 [lysosome]
   Genes: Ctsa and Glb1 and Galns and Neu1
   MetaNetX MNXR99935

24. Beta-N-acetylhexosaminidase A, lysosomal
   2 H2O [lysosome] + Keratan Sulfate I, Degradation Product 30 [lysosome] + 6.32164 prot_Q3THQ0 [cytoplasm] → N-Acetyl-D-Glucosamine [lysosome] + H+ [lysosome] + Keratan Sulfate I, Degradation Product 32 [lysosome] + Sulfate [lysosome]
   Genes: Hexa
   MetaNetX MNXR101843

25. Beta-galactosidase, lysosomal
   H2O [lysosome] + Keratan Sulfate I, Degradation Product 32 [lysosome] + 0.00373726 prot_A2A5J8 [cytoplasm] + 0.00697039 prot_O35657 [cytoplasm] + 0.0114302 prot_Q3TAW7 [cytoplasm] + 0.00901535 prot_Q571E4 [cytoplasm] → D-Galactose [lysosome] + Keratan Sulfate I, Degradation Product 33 [lysosome]
   Genes: Ctsa and Glb1 and Galns and Neu1
   MetaNetX MNXR99936

26. Beta-N-acetylhexosaminidase A, lysosomal
   2 H2O [lysosome] + Keratan Sulfate I, Degradation Product 33 [lysosome] + 6.32164 prot_Q3THQ0 [cytoplasm] → N-Acetyl-D-Glucosamine [lysosome] + H+ [lysosome] + Keratan Sulfate I, Degradation Product 35 [lysosome] + Sulfate [lysosome]
   Genes: Hexa
   MetaNetX MNXR101844

27. Beta-galactosidase, lysosomal
   H2O [lysosome] + Keratan Sulfate I, Degradation Product 35 [lysosome] + 0.00373726 prot_A2A5J8 [cytoplasm] + 0.00697039 prot_O35657 [cytoplasm] + 0.0114302 prot_Q3TAW7 [cytoplasm] + 0.00901535 prot_Q571E4 [cytoplasm] → D-Galactose [lysosome] + Keratan Sulfate I, Degradation Product 36 [lysosome]
   Genes: Ctsa and Glb1 and Galns and Neu1
   MetaNetX MNXR99937

28. Beta-N-acetylhexosaminidase A, lysosomal
   2 H2O [lysosome] + Keratan Sulfate I, Degradation Product 36 [lysosome] + 6.32164 prot_Q3THQ0 [cytoplasm] → N-Acetyl-D-Glucosamine [lysosome] + H+ [lysosome] + Keratan Sulfate I, Degradation Product 38 [lysosome] + Sulfate [lysosome]
   Genes: Hexa
   MetaNetX MNXR101845

29. Beta-galactosidase, lysosomal
   H2O [lysosome] + Keratan Sulfate I, Degradation Product 38 [lysosome] + 0.00373726 prot_A2A5J8 [cytoplasm] + 0.00697039 prot_O35657 [cytoplasm] + 0.0114302 prot_Q3TAW7 [cytoplasm] + 0.00901535 prot_Q571E4 [cytoplasm] → D-Galactose [lysosome] + Keratan Sulfate I, Degradation Product 39 [lysosome]
   Genes: Ctsa and Glb1 and Galns and Neu1
   MetaNetX MNXR99938

30. Beta-N-acetylhexosaminidase, lysosomal
   H2O [lysosome] + Keratan Sulfate I, Degradation Product 39 [lysosome] + 6.32164 prot_Q3THQ0 [cytoplasm] → N-Acetyl-D-Glucosamine [lysosome] + Keratan Sulfate I, Degradation Product 40 [lysosome]
   Genes: Hexa
   MetaNetX MNXR101821

31. Beta-galactosidase, lysosomal
   H2O [lysosome] + Keratan Sulfate I, Degradation Product 40 [lysosome] + 0.00373726 prot_A2A5J8 [cytoplasm] + 0.00697039 prot_O35657 [cytoplasm] + 0.0114302 prot_Q3TAW7 [cytoplasm] + 0.00901535 prot_Q571E4 [cytoplasm] → D-Galactose [lysosome] + Keratan Sulfate I, Degradation Product 41 [lysosome]
   Genes: Ctsa and Glb1 and Galns and Neu1
   MetaNetX MNXR99939

32. Beta-N-acetylhexosaminidase, lysosomal
   H2O [lysosome] + Keratan Sulfate I, Degradation Product 41 [lysosome] + 6.32164 prot_Q3THQ0 [cytoplasm] + 6.38221 prot_Q3TXR9 [cytoplasm] → N-Acetyl-D-Glucosamine [lysosome] + (Alpha-D-Mannosyl)2-Beta-D-Mannosyl-N-Acetylglucosamine [lysosome]
   Genes: Hexa and Hexb
   MetaNetX MNXR101822

33. Beta-N-acetylhexosaminidase, lysosomal
   H2O [lysosome] + Keratan Sulfate I, Degradation Product 41 [lysosome] + 6.32164 prot_Q3THQ0 [cytoplasm] → N-Acetyl-D-Glucosamine [lysosome] + (Alpha-D-Mannosyl)2-Beta-D-Mannosyl-N-Acetylglucosamine [lysosome]
   Genes: Hexa
   MetaNetX MNXR101822

34. Beta-N-acetylhexosaminidase, lysosomal
   H2O [lysosome] + Keratan Sulfate I, Degradation Product 41 [lysosome] + 6.38221 prot_Q3TXR9 [cytoplasm] → N-Acetyl-D-Glucosamine [lysosome] + (Alpha-D-Mannosyl)2-Beta-D-Mannosyl-N-Acetylglucosamine [lysosome]
   Genes: Hexb
   MetaNetX MNXR101822

35. Beta-galactosidase, lysosomal
   H2O [lysosome] + Keratan Sulfate I, Degradation Product 40 [lysosome] + 0.00373726 prot_A2A5J8 [cytoplasm] + 0.0114302 prot_Q3TAW7 [cytoplasm] → D-Galactose [lysosome] + Keratan Sulfate I, Degradation Product 41 [lysosome]
   Genes: Ctsa and Glb1
   MetaNetX MNXR99939

36. Beta-N-acetylhexosaminidase, lysosomal
   H2O [lysosome] + Keratan Sulfate I, Degradation Product 39 [lysosome] + 6.38221 prot_Q3TXR9 [cytoplasm] → N-Acetyl-D-Glucosamine [lysosome] + Keratan Sulfate I, Degradation Product 40 [lysosome]
   Genes: Hexb
   MetaNetX MNXR101821

37. Beta-N-acetylhexosaminidase, lysosomal
   H2O [lysosome] + Keratan Sulfate I, Degradation Product 39 [lysosome] + 6.32164 prot_Q3THQ0 [cytoplasm] + 6.38221 prot_Q3TXR9 [cytoplasm] → N-Acetyl-D-Glucosamine [lysosome] + Keratan Sulfate I, Degradation Product 40 [lysosome]
   Genes: Hexa and Hexb
   MetaNetX MNXR101821

38. Beta-galactosidase, lysosomal
   H2O [lysosome] + Keratan Sulfate I, Degradation Product 38 [lysosome] + 0.00373726 prot_A2A5J8 [cytoplasm] + 0.0114302 prot_Q3TAW7 [cytoplasm] → D-Galactose [lysosome] + Keratan Sulfate I, Degradation Product 39 [lysosome]
   Genes: Ctsa and Glb1
   MetaNetX MNXR99938

39. Galactose-6-sulfate sulfatase, lysosomal (reversible)
   H+ [lysosome] + Keratan Sulfate I, Degradation Product 5 [lysosome] + 0.00373726 prot_A2A5J8 [cytoplasm] + 0.00697039 prot_O35657 [cytoplasm] + 0.0114302 prot_Q3TAW7 [cytoplasm] + 0.00901535 prot_Q571E4 [cytoplasm] + Sulfate [lysosome] → H2O [lysosome] + Keratan Sulfate I, Degradation Product 4 [lysosome]
   Genes: Ctsa and Glb1 and Galns and Neu1
   MetaNetX MNXR104209

40. N-acetylglucosamine-6-sulfatase, lysosomal (reversible)
   H+ [lysosome] + Keratan Sulfate I, Degradation Product 7 [lysosome] + 0.290888 prot_A0A1W2P6W9 [cytoplasm] + Sulfate [lysosome] → H2O [lysosome] + Keratan Sulfate I, Degradation Product 6 [lysosome]
   Genes: Gns
   MetaNetX MNXR104210

41. Beta-N-acetylhexosaminidase A, lysosomal
   3 H2O [lysosome] + Keratan Sulfate I, Degradation Product 6 [lysosome] + 6.32164 prot_Q3THQ0 [cytoplasm] + 6.38221 prot_Q3TXR9 [cytoplasm] → 2 N-Acetyl-D-Glucosamine [lysosome] + H+ [lysosome] + Keratan Sulfate I, Degradation Product 8 [lysosome] + Sulfate [lysosome]
   Genes: Hexa and Hexb
   MetaNetX MNXR101857

42. Beta-galactosidase, lysosomal
   H2O [lysosome] + Keratan Sulfate I, Degradation Product 8 [lysosome] + 0.00373726 prot_A2A5J8 [cytoplasm] + 0.0114302 prot_Q3TAW7 [cytoplasm] → D-Galactose [lysosome] + Keratan Sulfate I, Degradation Product 9 [lysosome]
   Genes: Ctsa and Glb1
   MetaNetX MNXR99947

43. Beta-N-acetylhexosaminidase A, lysosomal
   2 H2O [lysosome] + Keratan Sulfate I, Degradation Product 9 [lysosome] + 6.32164 prot_Q3THQ0 [cytoplasm] + 6.38221 prot_Q3TXR9 [cytoplasm] → N-Acetyl-D-Glucosamine [lysosome] + H+ [lysosome] + Keratan Sulfate I, Degradation Product 11 [lysosome] + Sulfate [lysosome]
   Genes: Hexa and Hexb
   MetaNetX MNXR101836

44. Beta-galactosidase, lysosomal
   H2O [lysosome] + Keratan Sulfate I, Degradation Product 11 [lysosome] + 0.00373726 prot_A2A5J8 [cytoplasm] + 0.0114302 prot_Q3TAW7 [cytoplasm] → D-Galactose [lysosome] + Keratan Sulfate I, Degradation Product 12 [lysosome]
   Genes: Ctsa and Glb1
   MetaNetX MNXR99948

45. Beta-N-acetylhexosaminidase A, lysosomal
   2 H2O [lysosome] + Keratan Sulfate I, Degradation Product 12 [lysosome] + 6.32164 prot_Q3THQ0 [cytoplasm] + 6.38221 prot_Q3TXR9 [cytoplasm] → N-Acetyl-D-Glucosamine [lysosome] + H+ [lysosome] + Keratan Sulfate I, Degradation Product 14 [lysosome] + Sulfate [lysosome]
   Genes: Hexa and Hexb
   MetaNetX MNXR101837

46. Beta-galactosidase, lysosomal
   H2O [lysosome] + Keratan Sulfate I, Degradation Product 14 [lysosome] + 0.00373726 prot_A2A5J8 [cytoplasm] + 0.0114302 prot_Q3TAW7 [cytoplasm] → D-Galactose [lysosome] + Keratan Sulfate I, Degradation Product 15 [lysosome]
   Genes: Ctsa and Glb1
   MetaNetX MNXR99949

47. Beta-N-acetylhexosaminidase A, lysosomal
   2 H2O [lysosome] + Keratan Sulfate I, Degradation Product 15 [lysosome] + 6.32164 prot_Q3THQ0 [cytoplasm] + 6.38221 prot_Q3TXR9 [cytoplasm] → N-Acetyl-D-Glucosamine [lysosome] + H+ [lysosome] + Keratan Sulfate I, Degradation Product 17 [lysosome] + Sulfate [lysosome]
   Genes: Hexa and Hexb
   MetaNetX MNXR101838

48. Beta-galactosidase, lysosomal
   H2O [lysosome] + Keratan Sulfate I, Degradation Product 17 [lysosome] + 0.00373726 prot_A2A5J8 [cytoplasm] + 0.0114302 prot_Q3TAW7 [cytoplasm] → D-Galactose [lysosome] + Keratan Sulfate I, Degradation Product 18 [lysosome]
   Genes: Ctsa and Glb1
   MetaNetX MNXR99950

49. Beta-N-acetylhexosaminidase A, lysosomal
   2 H2O [lysosome] + Keratan Sulfate I, Degradation Product 18 [lysosome] + 6.32164 prot_Q3THQ0 [cytoplasm] + 6.38221 prot_Q3TXR9 [cytoplasm] → N-Acetyl-D-Glucosamine [lysosome] + H+ [lysosome] + Keratan Sulfate I, Degradation Product 20 [lysosome] + Sulfate [lysosome]
   Genes: Hexa and Hexb
   MetaNetX MNXR101839

50. Beta-galactosidase, lysosomal
   H2O [lysosome] + Keratan Sulfate I, Degradation Product 20 [lysosome] + 0.00373726 prot_A2A5J8 [cytoplasm] + 0.0114302 prot_Q3TAW7 [cytoplasm] → D-Galactose [lysosome] + Keratan Sulfate I, Degradation Product 21 [lysosome]
   Genes: Ctsa and Glb1
   MetaNetX MNXR99951

51. Beta-N-acetylhexosaminidase A, lysosomal
   2 H2O [lysosome] + Keratan Sulfate I, Degradation Product 21 [lysosome] + 6.32164 prot_Q3THQ0 [cytoplasm] + 6.38221 prot_Q3TXR9 [cytoplasm] → N-Acetyl-D-Glucosamine [lysosome] + H+ [lysosome] + Keratan Sulfate I, Degradation Product 23 [lysosome] + Sulfate [lysosome]
   Genes: Hexa and Hexb
   MetaNetX MNXR101840

52. Beta-galactosidase, lysosomal
   H2O [lysosome] + Keratan Sulfate I, Degradation Product 23 [lysosome] + 0.00373726 prot_A2A5J8 [cytoplasm] + 0.0114302 prot_Q3TAW7 [cytoplasm] → D-Galactose [lysosome] + Keratan Sulfate I, Degradation Product 24 [lysosome]
   Genes: Ctsa and Glb1
   MetaNetX MNXR99952

53. Beta-N-acetylhexosaminidase A, lysosomal
   2 H2O [lysosome] + Keratan Sulfate I, Degradation Product 24 [lysosome] + 6.32164 prot_Q3THQ0 [cytoplasm] + 6.38221 prot_Q3TXR9 [cytoplasm] → N-Acetyl-D-Glucosamine [lysosome] + H+ [lysosome] + Keratan Sulfate I, Degradation Product 26 [lysosome] + Sulfate [lysosome]
   Genes: Hexa and Hexb
   MetaNetX MNXR101841

54. Beta-galactosidase, lysosomal
   H2O [lysosome] + Keratan Sulfate I, Degradation Product 26 [lysosome] + 0.00373726 prot_A2A5J8 [cytoplasm] + 0.0114302 prot_Q3TAW7 [cytoplasm] → D-Galactose [lysosome] + Keratan Sulfate I, Degradation Product 27 [lysosome]
   Genes: Ctsa and Glb1
   MetaNetX MNXR99934

55. Beta-N-acetylhexosaminidase A, lysosomal
   2 H2O [lysosome] + Keratan Sulfate I, Degradation Product 27 [lysosome] + 6.32164 prot_Q3THQ0 [cytoplasm] + 6.38221 prot_Q3TXR9 [cytoplasm] → N-Acetyl-D-Glucosamine [lysosome] + H+ [lysosome] + Keratan Sulfate I, Degradation Product 29 [lysosome] + Sulfate [lysosome]
   Genes: Hexa and Hexb
   MetaNetX MNXR101842

56. Beta-galactosidase, lysosomal
   H2O [lysosome] + Keratan Sulfate I, Degradation Product 29 [lysosome] + 0.00373726 prot_A2A5J8 [cytoplasm] + 0.0114302 prot_Q3TAW7 [cytoplasm] → D-Galactose [lysosome] + Keratan Sulfate I, Degradation Product 30 [lysosome]
   Genes: Ctsa and Glb1
   MetaNetX MNXR99935

57. Beta-N-acetylhexosaminidase A, lysosomal
   2 H2O [lysosome] + Keratan Sulfate I, Degradation Product 30 [lysosome] + 6.32164 prot_Q3THQ0 [cytoplasm] + 6.38221 prot_Q3TXR9 [cytoplasm] → N-Acetyl-D-Glucosamine [lysosome] + H+ [lysosome] + Keratan Sulfate I, Degradation Product 32 [lysosome] + Sulfate [lysosome]
   Genes: Hexa and Hexb
   MetaNetX MNXR101843

58. Beta-galactosidase, lysosomal
   H2O [lysosome] + Keratan Sulfate I, Degradation Product 32 [lysosome] + 0.00373726 prot_A2A5J8 [cytoplasm] + 0.0114302 prot_Q3TAW7 [cytoplasm] → D-Galactose [lysosome] + Keratan Sulfate I, Degradation Product 33 [lysosome]
   Genes: Ctsa and Glb1
   MetaNetX MNXR99936

59. Beta-N-acetylhexosaminidase A, lysosomal
   2 H2O [lysosome] + Keratan Sulfate I, Degradation Product 33 [lysosome] + 6.32164 prot_Q3THQ0 [cytoplasm] + 6.38221 prot_Q3TXR9 [cytoplasm] → N-Acetyl-D-Glucosamine [lysosome] + H+ [lysosome] + Keratan Sulfate I, Degradation Product 35 [lysosome] + Sulfate [lysosome]
   Genes: Hexa and Hexb
   MetaNetX MNXR101844

60. Beta-galactosidase, lysosomal
   H2O [lysosome] + Keratan Sulfate I, Degradation Product 35 [lysosome] + 0.00373726 prot_A2A5J8 [cytoplasm] + 0.0114302 prot_Q3TAW7 [cytoplasm] → D-Galactose [lysosome] + Keratan Sulfate I, Degradation Product 36 [lysosome]
   Genes: Ctsa and Glb1
   MetaNetX MNXR99937

61. Beta-N-acetylhexosaminidase A, lysosomal
   2 H2O [lysosome] + Keratan Sulfate I, Degradation Product 36 [lysosome] + 6.32164 prot_Q3THQ0 [cytoplasm] + 6.38221 prot_Q3TXR9 [cytoplasm] → N-Acetyl-D-Glucosamine [lysosome] + H+ [lysosome] + Keratan Sulfate I, Degradation Product 38 [lysosome] + Sulfate [lysosome]
   Genes: Hexa and Hexb
   MetaNetX MNXR101845

62. N-acetylglucosamine-6-sulfatase, lysosomal (reversible)
   H+ [lysosome] + Keratan Sulfate I, Degradation Product 10 [lysosome] + 0.290888 prot_A0A1W2P6W9 [cytoplasm] + Sulfate [lysosome] → H2O [lysosome] + Keratan Sulfate I, Degradation Product 9 [lysosome]
   Genes: Gns
   MetaNetX MNXR104211

63. N-acetylglucosamine-6-sulfatase, lysosomal
   H2O [lysosome] + Keratan Sulfate I, Degradation Product 9 [lysosome] + 0.290888 prot_A0A1W2P6W9 [cytoplasm] → H+ [lysosome] + Keratan Sulfate I, Degradation Product 10 [lysosome] + Sulfate [lysosome]
   Genes: Gns
   MetaNetX MNXR104211

64. Beta-N-acetylhexosaminidase, lysosomal
   H2O [lysosome] + Keratan Sulfate I, Degradation Product 10 [lysosome] + 6.32164 prot_Q3THQ0 [cytoplasm] → N-Acetyl-D-Glucosamine [lysosome] + Keratan Sulfate I, Degradation Product 11 [lysosome]
   Genes: Hexa
   MetaNetX MNXR101810

65. Beta-N-acetylhexosaminidase, lysosomal
   H2O [lysosome] + Keratan Sulfate I, Degradation Product 10 [lysosome] + 6.32164 prot_Q3THQ0 [cytoplasm] + 6.38221 prot_Q3TXR9 [cytoplasm] → N-Acetyl-D-Glucosamine [lysosome] + Keratan Sulfate I, Degradation Product 11 [lysosome]
   Genes: Hexa and Hexb
   MetaNetX MNXR101810

66. N-acetylglucosamine-6-sulfatase, lysosomal (reversible)
   H+ [lysosome] + Keratan Sulfate I, Degradation Product 13 [lysosome] + 0.290888 prot_A0A1W2P6W9 [cytoplasm] + Sulfate [lysosome] → H2O [lysosome] + Keratan Sulfate I, Degradation Product 12 [lysosome]
   Genes: Gns
   MetaNetX MNXR104212

67. N-acetylglucosamine-6-sulfatase, lysosomal
   H2O [lysosome] + Keratan Sulfate I, Degradation Product 12 [lysosome] + 0.290888 prot_A0A1W2P6W9 [cytoplasm] → H+ [lysosome] + Keratan Sulfate I, Degradation Product 13 [lysosome] + Sulfate [lysosome]
   Genes: Gns
   MetaNetX MNXR104212

68. Beta-N-acetylhexosaminidase, lysosomal
   H2O [lysosome] + Keratan Sulfate I, Degradation Product 13 [lysosome] + 6.32164 prot_Q3THQ0 [cytoplasm] → N-Acetyl-D-Glucosamine [lysosome] + Keratan Sulfate I, Degradation Product 14 [lysosome]
   Genes: Hexa
   MetaNetX MNXR101811

69. Beta-N-acetylhexosaminidase, lysosomal
   H2O [lysosome] + Keratan Sulfate I, Degradation Product 13 [lysosome] + 6.38221 prot_Q3TXR9 [cytoplasm] → N-Acetyl-D-Glucosamine [lysosome] + Keratan Sulfate I, Degradation Product 14 [lysosome]
   Genes: Hexb
   MetaNetX MNXR101811

70. Beta-N-acetylhexosaminidase, lysosomal
   H2O [lysosome] + Keratan Sulfate I, Degradation Product 13 [lysosome] + 6.32164 prot_Q3THQ0 [cytoplasm] + 6.38221 prot_Q3TXR9 [cytoplasm] → N-Acetyl-D-Glucosamine [lysosome] + Keratan Sulfate I, Degradation Product 14 [lysosome]
   Genes: Hexa and Hexb
   MetaNetX MNXR101811

71. N-acetylglucosamine-6-sulfatase, lysosomal (reversible)
   H+ [lysosome] + Keratan Sulfate I, Degradation Product 16 [lysosome] + 0.290888 prot_A0A1W2P6W9 [cytoplasm] + Sulfate [lysosome] → H2O [lysosome] + Keratan Sulfate I, Degradation Product 15 [lysosome]
   Genes: Gns
   MetaNetX MNXR104213

72. N-acetylglucosamine-6-sulfatase, lysosomal
   H2O [lysosome] + Keratan Sulfate I, Degradation Product 15 [lysosome] + 0.290888 prot_A0A1W2P6W9 [cytoplasm] → H+ [lysosome] + Keratan Sulfate I, Degradation Product 16 [lysosome] + Sulfate [lysosome]
   Genes: Gns
   MetaNetX MNXR104213

73. Beta-N-acetylhexosaminidase, lysosomal
   H2O [lysosome] + Keratan Sulfate I, Degradation Product 16 [lysosome] + 6.32164 prot_Q3THQ0 [cytoplasm] → N-Acetyl-D-Glucosamine [lysosome] + Keratan Sulfate I, Degradation Product 17 [lysosome]
   Genes: Hexa
   MetaNetX MNXR101812

74. Beta-N-acetylhexosaminidase, lysosomal
   H2O [lysosome] + Keratan Sulfate I, Degradation Product 16 [lysosome] + 6.38221 prot_Q3TXR9 [cytoplasm] → N-Acetyl-D-Glucosamine [lysosome] + Keratan Sulfate I, Degradation Product 17 [lysosome]
   Genes: Hexb
   MetaNetX MNXR101812

75. Beta-N-acetylhexosaminidase, lysosomal
   H2O [lysosome] + Keratan Sulfate I, Degradation Product 16 [lysosome] + 6.32164 prot_Q3THQ0 [cytoplasm] + 6.38221 prot_Q3TXR9 [cytoplasm] → N-Acetyl-D-Glucosamine [lysosome] + Keratan Sulfate I, Degradation Product 17 [lysosome]
   Genes: Hexa and Hexb
   MetaNetX MNXR101812

76. N-acetylglucosamine-6-sulfatase, lysosomal (reversible)
   H+ [lysosome] + Keratan Sulfate I, Degradation Product 19 [lysosome] + 0.290888 prot_A0A1W2P6W9 [cytoplasm] + Sulfate [lysosome] → H2O [lysosome] + Keratan Sulfate I, Degradation Product 18 [lysosome]
   Genes: Gns
   MetaNetX MNXR104214

77. N-acetylglucosamine-6-sulfatase, lysosomal
   H2O [lysosome] + Keratan Sulfate I, Degradation Product 18 [lysosome] + 0.290888 prot_A0A1W2P6W9 [cytoplasm] → H+ [lysosome] + Keratan Sulfate I, Degradation Product 19 [lysosome] + Sulfate [lysosome]
   Genes: Gns
   MetaNetX MNXR104214

78. Beta-N-acetylhexosaminidase, lysosomal
   H2O [lysosome] + Keratan Sulfate I, Degradation Product 19 [lysosome] + 6.32164 prot_Q3THQ0 [cytoplasm] + 6.38221 prot_Q3TXR9 [cytoplasm] → N-Acetyl-D-Glucosamine [lysosome] + Keratan Sulfate I, Degradation Product 20 [lysosome]
   Genes: Hexa and Hexb
   MetaNetX MNXR101813

Subsystem: Keratan sulfate degradation